Selenocompound metabolism - Pseudomonas protegens Cab57
KEGG pathway ppro00450
Organism: Pseudomonas protegens Cab57 (Prokaryotes > Bacteria > other Gammaproteobacteria > Pseudomonas)
The steps and any description are KEGG's general ones. This genome's genes are matched to them by orthology.
Class: Metabolism > Metabolism of other amino acids

Reactions:
* L-Selenocysteine => L-Alanine + Hydrogen selenide. L-Selenocysteine + Reduced acceptor <=> Hydrogen selenide + L-Alanine + Acceptor (R03599, EC 4.4.1.16). Catalysed by cysteine desulfurase / selenocysteine lyase: PPC_1363.
* Hydrogen selenide => Selenophosphoric acid. ATP + Hydrogen selenide + H2O <=> AMP + Selenophosphoric acid + Orthophosphate (R03595, EC 2.7.9.3). Catalysed by selenide, water dikinase: PPC_2319.
* Selenate => Adenylyl selenate. ATP + Selenate <=> Diphosphate + Adenylyl selenate (R04929, EC 2.7.7.4). Catalysed by bifunctional enzyme CysN/CysC: PPC_0971; sulfate adenylyltransferase subunit 2: PPC_0970.
* L-Selenocysteine => L-Selenocystathionine. O-Phosphorylhomoserine + L-Selenocysteine <=> L-Selenocystathionine + Orthophosphate (R04944, EC 2.5.1.48). Catalysed by cystathionine gamma-synthase: mdeA (PPC_3914).
* L-Selenocystathionine => Selenohomocysteine. L-Selenocystathionine + H2O <=> Selenohomocysteine + Ammonia + Pyruvate (R04941, EC 4.4.1.13). Catalysed by cysteine-S-conjugate beta-lyase: PPC_3613.
* Selenohomocysteine => L-Selenomethionine. Selenohomocysteine + 5-Methyltetrahydropteroyltri-L-glutamate <=> L-Selenomethionine + Tetrahydropteroyltri-L-glutamate (R09365, EC 2.1.1.13, 2.1.1.14). Catalysed by 5-methyltetrahydrofolate--homocysteine methyltransferase: metH (PPC_3803); 5-methyltetrahydropteroyltriglutamate--homocysteine methyltransferase: metE (PPC_2439), PPC_3665.
* L-Selenomethionine => Methaneselenol. L-Selenomethionine + H2O <=> Methaneselenol + Ammonia + 2-Oxobutanoate (R04770, EC 4.4.1.11). Catalysed by methionine-gamma-lyase: megL (PPC_3668).
* L-Selenomethionine => Selenomethionyl-tRNA(Met). ATP + L-Selenomethionine + tRNA(Met) <=> AMP + Diphosphate + Selenomethionyl-tRNA(Met) (R04773, EC 6.1.1.10). Catalysed by methionyl-tRNA synthetase: metG (PPC_4853).
* L-Selenocysteine => L-Selenocystathionine. O-Succinyl-L-homoserine + L-Selenocysteine <=> L-Selenocystathionine + Succinate (R04946, EC 2.5.1.48). Catalysed by cystathionine gamma-synthase: mdeA.
